Escherichia_18 (cgj-tang/MAMBO_MCMC_run): Ubiquinone and other terpenoid-quinone biosynthesis
Organism: an organism or community that the file does not name
17 reactions and 15 genes.
The model file names no subsystems; reactions are grouped by the subsystem or pathway that their identifiers have in BiGG, VMH, KEGG or MetaCyc, so a group may be only a fragment of its pathway.

1. Chorismate hydroxymutase, EC 5.4.4.2, 5.4.99.6
   Chorismate <-> Isochorismate  (cytosol_0)
   Genes: kb|g.1445.peg.1444

2. 2-succinyl-5-enolpyruvyl-6-hydroxy-3-cyclohexene-1-carboxylate, EC 2.2.1.9
   2-Oxoglutarate + H+ + Isochorismate <-> CO2 + 2-Succinyl-5-enolpyruvyl-6-hydroxy-3-cyclohexene-1-carboxylate  (cytosol_0)
   Genes: kb|g.1445.peg.1759

3. L-Tyrosine:2-oxoglutarate aminotransferase, EC 2.6.1.1, 2.6.1.5, 2.6.1.57
   2-Oxoglutarate + L-Tyrosine <-> L-Glutamate + p-hydroxyphenylpyruvate  (cytosol_0)
   Genes: (kb|g.1445.peg.3057) or ((kb|g.1445.peg.1798) and unknown gene)

4. O-Succinylbenzoate:CoA ligase (AMP-forming), EC 6.2.1.26
   ATP + CoA + H+ + Succinylbenzoate <-> PPi + AMP + Succinylbenzoyl-CoA  (cytosol_0)
   Genes: kb|g.1445.peg.1213

5. rxn05024, EC 4.1.3.36
   H+ + Succinylbenzoyl-CoA -> H2O + 1,4-Dihydroxy-2-naphthoyl-CoA  (cytosol_0)
   Genes: kb|g.1445.peg.1051

6. rxn03397_c0, EC 2.1.1.201
   S-Adenosyl-L-methionine + 2-Octaprenyl-6-methoxy-1,4-benzoquinone -> S-Adenosyl-homocysteine + H+ + 2-Octaprenyl-3-methyl-6-methoxy-1,4-benzoquinone  (cytosol_0)
   Genes: kb|g.1445.peg.3822

7. 2-Octaprenyl-3-methyl-6-methoxy-1,4-benzoquinone ,NADPH2:oxygen, EC 1.14.13.-
   NADPH + O2 + 2-Octaprenyl-3-methyl-6-methoxy-1,4-benzoquinone -> H2O + NADP + 2-Octaprenyl-3-methyl-5-hydroxy-6-methoxy-1,4-benzoquinone  (cytosol_0)
   Genes: (kb|g.1445.peg.4544) or (kb|g.1445.peg.2456)

8. 3-demethylubiquinone-9 3-o-methyltransferase, EC 2.1.1.64
   S-Adenosyl-L-methionine + 2-Octaprenyl-3-methyl-5-hydroxy-6-methoxy-1,4-benzoquinone -> S-Adenosyl-homocysteine + Ubiquinone-8  (cytosol_0)
   Genes: unknown gene

9. chorismate pyruvate-lyase (4-hydroxybenzoate-forming), EC 4.1.3.40
   Chorismate -> Pyruvate + 4-Hydroxybenzoate  (cytosol_0)
   Genes: kb|g.1445.peg.3826

10. 2-succinyl-6-hydroxy-2,4-cyclohexadiene-1-carboxylate synthase, EC 4.2.99.20
   Pyruvate + SHCHC -> 2-Succinyl-5-enolpyruvyl-6-hydroxy-3-cyclohexene-1-carboxylate  (cytosol_0)
   Genes: unknown gene

11. Hydroxybenzoate octaprenyltransferase, EC 2.5.1.-, 2.5.1.39
   4-Hydroxybenzoate + Farnesylfarnesylgeraniol -> PPi + 3-Octaprenyl-4-hydroxybenzoate  (cytosol_0)
   Genes: kb|g.1445.peg.3926

12. Octaprenyl-hydroxybenzoate decarboxylase, EC 4.1.1.-
   H+ + 3-Octaprenyl-4-hydroxybenzoate -> CO2 + 2-Octaprenylphenol  (cytosol_0)
   Genes: (kb|g.1445.peg.1333) or (kb|g.1445.peg.3701)

13. rxn03394, EC 1.14.13.-
   NADPH + O2 + H+ + 2-Octaprenylphenol -> H2O + NADP + 2-Octaprenyl-6-hydroxyphenol  (cytosol_0)
   Genes: kb|g.1445.peg.3775

14. 2-octaprenyl-6-hydroxyphenol methylase, EC 2.1.1.222
   S-Adenosyl-L-methionine + 2-Octaprenyl-6-hydroxyphenol -> S-Adenosyl-homocysteine + H+ + 2-Octaprenyl-6-methoxyphenol  (cytosol_0)
   Genes: unknown gene

15. rxn04673, EC 2.5.1.-
   1-4-Dihydroxy-2-naphthoate + Phytyl diphosphate -> CO2 + PPi + H+ + Demethylphylloquinone  (cytosol_0)
   Genes: kb|g.1445.peg.3698

16. rxn04674, EC 2.1.1.163
   S-Adenosyl-L-methionine + Demethylphylloquinone -> S-Adenosyl-homocysteine + H+ + Vitamin K1  (cytosol_0)
   Genes: kb|g.1445.peg.3822

17. O-succinylbenzoate-CoA synthase, EC 4.2.1.113
   H2O + Succinylbenzoate -> SHCHC  (cytosol_0)
   Genes: unknown gene

Genes: kb|g.1445.peg.1444, kb|g.1445.peg.4544, kb|g.1445.peg.2456, kb|g.1445.peg.3822, kb|g.1445.peg.3057, kb|g.1445.peg.1798, kb|g.1445.peg.1759, kb|g.1445.peg.1051, kb|g.1445.peg.1213, kb|g.1445.peg.3826, kb|g.1445.peg.1333, kb|g.1445.peg.3701, kb|g.1445.peg.3775, kb|g.1445.peg.3698, kb|g.1445.peg.3926